One subsystem of Klebsiella_variicola_Metacyc (JunGeng/Microbiota-D3), a genome-scale metabolic model of Klebsiella variicola: 7 reactions and 9 genes.

- D-erythrose 4-phosphate + NAD+ + H2O -> 4-phospho-D-erythronate + NADH + 2 H+ in the system. D-erythrose-4-phosphate dehydrogenase (EC 1.2.1.72), encoded by WP_004205289.1.
- 4-phospho-D-erythronate + NAD+ -> (3R)-3-hydroxy-2-oxo-4 phosphooxybutanoate + NADH + H+ in the system. erythronate-4-phosphate dehydrogenase (EC 1.1.1.290), encoded by WP_022066026.1.
- (3R)-3-hydroxy-2-oxo-4 phosphooxybutanoate + L-glutamate <-> 2-oxoglutarate + 4-phosphooxy-L-threonine in the system. phosphoserine aminotransferase;phosphohydroxythreonine aminotransferase (EC 2.6.1.52), encoded by WP_012542320.1.
- 4-phosphooxy-L-threonine + NAD+ -> 3-amino-1-hydroxyacetone 1-phosphate + CO2 + NADH in the system. 4-hydroxythreonine-4-phosphate dehydrogenase (EC 1.1.1.262), encoded by WP_040972904.1.
- 3-amino-1-hydroxyacetone 1-phosphate + 1-deoxy-D-xylulose 5-phosphate -> H+ + pyridoxine 5'-phosphate + phosphate + 2 H2O in the system. pyridoxine 5'-phosphate synthase (EC 2.6.99.2), encoded by WP_016161646.1.
- oxygen + pyridoxine 5'-phosphate -> hydrogen peroxide + pyridoxal 5'-phosphate in the system. pyridoxine 5'-phosphate oxidase II;pyridoxine-5'-phosphate oxidase (EC 1.4.3.5), encoded by WP_032731006.1.
- D-glyceraldehyde 3-phosphate + H+ + pyruvate -> CO2 + 1-deoxy-D-xylulose 5-phosphate in the system. 1-deoxy-D-xylulose-5-phosphate synthase;1-deoxy-D-xylulose 5-phosphate synthase;1-deoxyxylulose-5-phosphate synthase (EC 2.2.1.7), encoded by WP_008805380.1 or WP_008805765.1 or WP_012968733.1.

Subsystem: pyridoxal 5'-phosphate biosynthesis I